Organism: Weissella confusa
Category: Metabolite Pathway / Metabolic
Propagated by homology from SMP0653534

Summary
The metabolism of 1-Acyl-sn-glycero-3-phosphoethanolamine compounds represents a tightly coordinated sequence of biosynthetic and degradative processes that connect lipid metabolism with central carbon pathways such as glycolysis. The pathway typically begins with the formation of glycerol 3-phosphate, generated through the NADPH-dependent reduction of dihydroxyacetone phosphate (DHAP) by glycerol-3-phosphate dehydrogenase, linking the lipid pathway to glycolytic intermediates. This glycerol 3-phosphate then serves as a foundational scaffold for phospholipid biosynthesis. In the first acylation step, glycerol-3-phosphate acyltransferase transfers an acyl group from a corresponding acyl-CoA (such as lauroyl-, myristoyl-, or palmitoyl-CoA) to the sn-1 position, producing a lysophosphatidic acid (LysoPA) species. A second acyl chain, typically unsaturated, is added at the sn-2 position by 1-acylglycerol-3-phosphate O-acyltransferase, forming a fully acylated phosphatidic acid (PA). This PA is then activated by CDP-diglyceride synthetase using cytidine triphosphate (CTP) to yield CDP-diacylglycerol (CDP-DG), a key intermediate in the biosynthesis of phospholipids. Through the action of phosphatidylserine synthase, L-serine is incorporated to form phosphatidylserine (PS), which is subsequently decarboxylated by phosphatidylserine decarboxylase to produce phosphatidylethanolamine (PE). This PE can then undergo N-acylation of its ethanolamine headgroup, catalyzed by phospholipase A1, which transfers an additional acyl group (often saturated) from an acyl-CoA to form 1-Acyl-sn-glycero-3-phosphoethanolamine (N-acyl-PE). At this point, the N-acyl-PE molecule may function as a membrane-associated signaling or structural lipid. However, it can also be routed back into central metabolism. Glycerophosphoryl diester phosphodiesterase hydrolyzes the compound to yield 1-acyl-sn-glycerol 3-phosphate, ethanolamine, and a proton. The liberated ethanolamine is further catabolized by ethanolamine ammonia-lyase, which converts it into acetaldehyde and ammonia. Acetaldehyde is then oxidized by acetaldehyde dehydrogenase in the presence of NAD⁺ and Coenzyme A to form acetyl-CoA, a core metabolic intermediate that feeds directly into the TCA cycle or glycolysis via the acetyl-CoA.

Pathway: 2-Acyl-sn-glycero-3-phosphoglycerol (N-C14:1) metabolism (SMP0682593)